# Cardiolipin Biosynthesis CL(15:0/18:1(9Z)/18:2(9Z,12Z)/22:1(13Z)) (SMP0098030, PW099053)

Organism: Drosophila melanogaster
Category: Metabolic

## Reactions and transport
1. NADH + Dihydroxyacetone phosphate + Hydrogen Ion => NAD + Glycerol 3-phosphate; catalyst: Glycerol-3-phosphate dehydrogenase [NAD(+)], cytoplasmic (Gpdh)
2. Pentadecanoyl-CoA + Glycerol 3-phosphate => Coenzyme A + LPA(15:0/0:0); catalyst: BcDNA.GH07066 (mino)
3. Oleoyl-CoA + LPA(15:0/0:0) => Coenzyme A + PA(15:0/18:1(9Z)); catalyst: 1-acyl-sn-glycerol-3-phosphate acyltransferase (Agpat1)
4. Transport: PA(15:0/18:1(9Z)) [Mitochondrial Outer Membrane] => PA(15:0/18:1(9Z)) [Mitochondrial Inner Membrane]
5. PA(15:0/18:1(9Z)) + Cytidine triphosphate => CDP-DG(15:0/18:1(9Z)) + Pyrophosphate; catalyst: Phosphatidate cytidylyltransferase (CdsA-RA); EC 2.7.7.41
6. CDP-DG(15:0/18:1(9Z)) + Glycerol 3-phosphate => Cytidine monophosphate + PGP(15:0/18:1(9Z)); catalyst: CDP-diacylglycerol--glycerol-3-phosphate 3-phosphatidyltransferase (PL D); EC 2.7.8.5
7. Water + PGP(15:0/18:1(9Z)) => PG(15:0/18:1(9Z)) + Phosphate; catalyst: Phosphatidylglycerophosphatase and protein-tyrosine phosphatase 1 (PTPMT1)
8. PG(15:0/18:1(9Z)) + CDP-DG(18:2(9Z,12Z)/22:1(13Z)) => Cytidine monophosphate + CL(15:0/18:1(9Z)/18:2(9Z,12Z)/22:1(13Z)); catalyst: Probable cardiolipin synthase (CMP-forming) (CLS)

## Linked pathways
Glycolysis via Dihydroxyacetone phosphate

## Proteins
Phosphatidate cytidylyltransferase (CdsA-RA, B6IDT4); BcDNA.GH07066 (mino, Q9Y137); 1-acyl-sn-glycerol-3-phosphate acyltransferase (Agpat1, Q9VYJ4); Glycerol-3-phosphate dehydrogenase [NAD(+)], cytoplasmic (Gpdh, Q9VML0); CDP-diacylglycerol--glycerol-3-phosphate 3-phosphatidyltransferase (PL D, Q9VE36); Phosphatidylglycerophosphatase and protein-tyrosine phosphatase 1 (PTPMT1, Q9VCI6); Probable cardiolipin synthase (CMP-forming) (CLS, Q9VBN4)

## Metabolites
CDP-DG(15:0/18:1(9Z)); CDP-DG(18:2(9Z,12Z)/22:1(13Z)); CL(15:0/18:1(9Z)/18:2(9Z,12Z)/22:1(13Z)); Coenzyme A; Cytidine monophosphate; Cytidine triphosphate; Dihydroxyacetone phosphate; Glycerol 3-phosphate; Hydrogen Ion; LPA(15:0/0:0); NAD; NADH; Oleoyl-CoA; PA(15:0/18:1(9Z)); PG(15:0/18:1(9Z)); PGP(15:0/18:1(9Z)); Pentadecanoyl-CoA; Phosphate; Pyrophosphate; Water

## Description
Cardiolipin (CL) is an important component of the inner mitochondrial membrane where it constitutes about 20% of the total lipid composition. It is essential for the optimal function of numerous enzymes that are involved in mitochondrial energy metabolism (Wikipedia). Cardiolipin biosynthesis occurs mainly in the mitochondria, but there also exists an alternative synthesis route for CDP-diacylglycerol that takes place in the endoplasmic reticulum. This second route may supplement this pathway. All membrane-localized enzymes are coloured dark green in the image. First, dihydroxyacetone phosphate (or glycerone phosphate) from glycolysis is used by the cytosolic enzyme glycerol-3-phosphate dehydrogenase [NAD(+)] to synthesize sn-glycerol 3-phosphate. Second, the mitochondrial outer membrane enzyme glycerol-3-phosphate acyltransferase esterifies an acyl-group to the sn-1 position of sn-glycerol 3-phosphate to form 1-acyl-sn-glycerol 3-phosphate (lysophosphatidic acid or LPA). Third, the enzyme 1-acyl-sn-glycerol-3-phosphate acyltransferase converts LPA into phosphatidic acid (PA or 1,2-diacyl-sn-glycerol 3-phosphate) by esterifying an acyl-group to the sn-2 position of the glycerol backbone. PA is then transferred to the inner mitochondrial membrane to continue cardiolipin synthesis. Fourth, magnesium-dependent phosphatidate cytidylyltransferase catalyzes the conversion of PA into CDP-diacylglycerol. Fifth, CDP-diacylglycerol--glycerol-3-phosphate 3-phosphatidyltransferase synthesizes phosphatidylglycerophosphate (PGP). Sixth, phosphatidylglycerophosphatase and protein-tyrosine phosphatase dephosphorylates PGP to form phosphatidylglycerol (PG). Last, cardiolipin synthase catalyzes the synthesis of cardiolipin by transferring a phosphatidyl group from a second CDP-diacylglycerol to PG. It requires a divalent metal cation cofactor.